One subsystem of ecMouseGEM (ecModels, model), a genome-scale metabolic model of an organism that the file does not name: 484 reactions (part 2 of 2).

242. Metabolism (Formation/Degradation) of CysGluTrp
   2 H2O + Cystyl-Glutamyl-Tryptophan => cysteine + glutamate + tryptophan  (cytosol)

243. Metabolism (Formation/Degradation) of CysLeuThr (reversible)
   cysteine + leucine + threonine => 2 H2O + Cystyl-Leucyl-Threonine  (cytosol)

244. Metabolism (Formation/Degradation) of CysLeuThr
   2 H2O + Cystyl-Leucyl-Threonine => cysteine + leucine + threonine  (cytosol)

245. Metabolism (Formation/Degradation) of HisCysCys (reversible)
   2 cysteine + histidine => 2 H2O + Histidyl-Cystyl-Cysteine  (cytosol)

246. Metabolism (Formation/Degradation) of HisCysCys
   2 H2O + Histidyl-Cystyl-Cysteine => 2 cysteine + histidine  (cytosol)

247. Metabolism (Formation/Degradation) of LysCysHis (reversible)
   cysteine + histidine + lysine => 2 H2O + Lysyl-Cysteinyl-Histidine  (cytosol)

248. Metabolism (Formation/Degradation) of LysCysHis
   2 H2O + Lysyl-Cysteinyl-Histidine => cysteine + histidine + lysine  (cytosol)

249. Metabolism (Formation/Degradation) of ProCys (reversible)
   cysteine + proline => H2O + Prolyl-Cysteine  (cytosol)

250. Metabolism (Formation/Degradation) of ProCys
   H2O + Prolyl-Cysteine => cysteine + proline  (cytosol)

251. Metabolism (Formation/Degradation) of TyrCysGly (reversible)
   cysteine + glycine + tyrosine => 2 H2O + Tyrosyl-Cysteinyl-Glycine  (cytosol)

252. Metabolism (Formation/Degradation) of TyrCysGly
   2 H2O + Tyrosyl-Cysteinyl-Glycine => cysteine + glycine + tyrosine  (cytosol)

253. Metabolism (Formation/Degradation) of TyrCysThr (reversible)
   cysteine + threonine + tyrosine => 2 H2O + Tyrosyl-Cysteinyl-Threonine  (cytosol)

254. Metabolism (Formation/Degradation) of TyrCysThr
   2 H2O + Tyrosyl-Cysteinyl-Threonine => cysteine + threonine + tyrosine  (cytosol)

255. Metabolism (Formation/Degradation) of GluThr (reversible)
   glutamate + threonine => H2O + Glutamyl-Threonine  (cytosol)

256. Metabolism (Formation/Degradation) of GluThr
   H2O + Glutamyl-Threonine => glutamate + threonine  (cytosol)

257. Metabolism (Formation/Degradation) of GlnProGlu (reversible)
   glutamate + glutamine + proline => 2 H2O + Glutaminyl-Prolyl-Glutamate  (cytosol)

258. Metabolism (Formation/Degradation) of GlnProGlu
   2 H2O + Glutaminyl-Prolyl-Glutamate => glutamate + glutamine + proline  (cytosol)

259. Metabolism (Formation/Degradation) of GlnTrpGlu (reversible)
   glutamate + glutamine + tryptophan => 2 H2O + Glutaminyl-Tryptophanyl-Glutamate  (cytosol)

260. Metabolism (Formation/Degradation) of GlnTrpGlu
   2 H2O + Glutaminyl-Tryptophanyl-Glutamate => glutamate + glutamine + tryptophan  (cytosol)

261. Metabolism (Formation/Degradation) of GluGlu (reversible)
   2 glutamate => H2O + Glutamyl-Glutamate  (cytosol)

262. Metabolism (Formation/Degradation) of GluGlu
   H2O + Glutamyl-Glutamate => 2 glutamate  (cytosol)

263. Metabolism (Formation/Degradation) of GluIleLys (reversible)
   glutamate + isoleucine + lysine => 2 H2O + Glutamyl-Isoleucyl-Lysine  (cytosol)

264. Metabolism (Formation/Degradation) of GluIleLys
   2 H2O + Glutamyl-Isoleucyl-Lysine => glutamate + isoleucine + lysine  (cytosol)

265. Metabolism (Formation/Degradation) of GluLeu (reversible)
   glutamate + leucine => H2O + Glutamyl-Leucine  (cytosol)

266. Metabolism (Formation/Degradation) of GluLeu
   H2O + Glutamyl-Leucine => glutamate + leucine  (cytosol)

267. Metabolism (Formation/Degradation) of GluMet (reversible)
   glutamate + methionine => H2O + Glutamyl-Methionine  (cytosol)

268. Metabolism (Formation/Degradation) of GluMet
   H2O + Glutamyl-Methionine => glutamate + methionine  (cytosol)

269. Metabolism (Formation/Degradation) of GluMetHis (reversible)
   glutamate + histidine + methionine => 2 H2O + Glutamyl-Methioninyl-Histidine  (cytosol)

270. Metabolism (Formation/Degradation) of GluMetHis
   2 H2O + Glutamyl-Methioninyl-Histidine => glutamate + histidine + methionine  (cytosol)

271. Metabolism (Formation/Degradation) of GluThrLys (reversible)
   glutamate + lysine + threonine => 2 H2O + Glutamyl-Threonyl-Lysine  (cytosol)

272. Metabolism (Formation/Degradation) of GluThrLys
   2 H2O + Glutamyl-Threonyl-Lysine => glutamate + lysine + threonine  (cytosol)

273. Metabolism (Formation/Degradation) of HisGlu (reversible)
   glutamate + histidine => H2O + Histidyl-Glutamate  (cytosol)

274. Metabolism (Formation/Degradation) of HisGlu
   H2O + Histidyl-Glutamate => glutamate + histidine  (cytosol)

275. Metabolism (Formation/Degradation) of HisGluGln (reversible)
   glutamate + glutamine + histidine => 2 H2O + Histidyl-Glutamyl-Glutamine  (cytosol)

276. Metabolism (Formation/Degradation) of HisGluGln
   2 H2O + Histidyl-Glutamyl-Glutamine => glutamate + glutamine + histidine  (cytosol)

277. Metabolism (Formation/Degradation) of HisLysGlu (reversible)
   glutamate + histidine + lysine => 2 H2O + Histidyl-Lysyl-Glutamate  (cytosol)

278. Metabolism (Formation/Degradation) of HisLysGlu
   2 H2O + Histidyl-Lysyl-Glutamate => glutamate + histidine + lysine  (cytosol)

279. Metabolism (Formation/Degradation) of IleGlnGlu (reversible)
   glutamate + glutamine + isoleucine => 2 H2O + Isolecyl-Glutaminyl-Glutamate  (cytosol)

280. Metabolism (Formation/Degradation) of IleGlnGlu
   2 H2O + Isolecyl-Glutaminyl-Glutamate => glutamate + glutamine + isoleucine  (cytosol)

281. Metabolism (Formation/Degradation) of LysGluGlu (reversible)
   2 glutamate + lysine => 2 H2O + Lysyl-Glutamyl-Glutamate  (cytosol)

282. Metabolism (Formation/Degradation) of LysGluGlu
   2 H2O + Lysyl-Glutamyl-Glutamate => 2 glutamate + lysine  (cytosol)

283. Metabolism (Formation/Degradation) of ProGluLys (reversible)
   glutamate + lysine + proline => 2 H2O + Prolyl-Glutamatsyl-Lysine  (cytosol)

284. Metabolism (Formation/Degradation) of ProGluLys
   2 H2O + Prolyl-Glutamatsyl-Lysine => glutamate + lysine + proline  (cytosol)

285. Metabolism (Formation/Degradation) of SerGlyGlu (reversible)
   glutamate + glycine + serine => 2 H2O + Seryl-Glycyl-Glutamate  (cytosol)

286. Metabolism (Formation/Degradation) of SerGlyGlu
   2 H2O + Seryl-Glycyl-Glutamate => glutamate + glycine + serine  (cytosol)

287. Metabolism (Formation/Degradation) of ThrGlnGlu (reversible)
   glutamate + glutamine + threonine => 2 H2O + Threonyl-Glutaminyl-Glutamate  (cytosol)

288. Metabolism (Formation/Degradation) of ThrGlnGlu
   2 H2O + Threonyl-Glutaminyl-Glutamate => glutamate + glutamine + threonine  (cytosol)

289. Metabolism (Formation/Degradation) of TrpGluGly (reversible)
   glutamate + glycine + tryptophan => 2 H2O + Tryptophanyl-Glutamyl-Glycine  (cytosol)

290. Metabolism (Formation/Degradation) of TrpGluGly
   2 H2O + Tryptophanyl-Glutamyl-Glycine => glutamate + glycine + tryptophan  (cytosol)

291. Metabolism (Formation/Degradation) of TrpGluLeu (reversible)
   glutamate + leucine + tryptophan => 2 H2O + Tryptophanyl-Glutamyl-Leucine  (cytosol)

292. Metabolism (Formation/Degradation) of TrpGluLeu
   2 H2O + Tryptophanyl-Glutamyl-Leucine => glutamate + leucine + tryptophan  (cytosol)

293. Metabolism (Formation/Degradation) of TrpGluPro (reversible)
   glutamate + proline + tryptophan => 2 H2O + Tryptophanyl-Glutamyl-Proline  (cytosol)

294. Metabolism (Formation/Degradation) of TrpGluPro
   2 H2O + Tryptophanyl-Glutamyl-Proline => glutamate + proline + tryptophan  (cytosol)

295. Metabolism (Formation/Degradation) of TrpGlutyr (reversible)
   glutamate + tryptophan + tyrosine => 2 H2O + Tryptophanyl-Glutamyl-Tyrosine  (cytosol)

296. Metabolism (Formation/Degradation) of TrpGlutyr
   2 H2O + Tryptophanyl-Glutamyl-Tyrosine => glutamate + tryptophan + tyrosine  (cytosol)

297. Metabolism (Formation/Degradation) of TrpThrGlu (reversible)
   glutamate + threonine + tryptophan => 2 H2O + Tryptophanyl-Threonyl-Glutamate  (cytosol)

298. Metabolism (Formation/Degradation) of TrpThrGlu
   2 H2O + Tryptophanyl-Threonyl-Glutamate => glutamate + threonine + tryptophan  (cytosol)

299. Metabolism (Formation/Degradation) of TyrGlu (reversible)
   glutamate + tyrosine => H2O + Tyrosyl-Glutamate  (cytosol)

300. Metabolism (Formation/Degradation) of TyrGlu
   H2O + Tyrosyl-Glutamate => glutamate + tyrosine  (cytosol)

301. Metabolism (Formation/Degradation) of GlntyrLeu (reversible)
   glutamine + leucine + tyrosine => 2 H2O + Glutaminyl-Tyrosyl-Leucine  (cytosol)

302. Metabolism (Formation/Degradation) of GlntyrLeu
   2 H2O + Glutaminyl-Tyrosyl-Leucine => glutamine + leucine + tyrosine  (cytosol)

303. Metabolism (Formation/Degradation) of GlnHisHis (reversible)
   glutamine + 2 histidine => 2 H2O + Glutaminyl-Histidyl-Histidine  (cytosol)

304. Metabolism (Formation/Degradation) of GlnHisHis
   2 H2O + Glutaminyl-Histidyl-Histidine => glutamine + 2 histidine  (cytosol)

305. Metabolism (Formation/Degradation) of GlnHisLys (reversible)
   glutamine + histidine + lysine => 2 H2O + Glutaminyl-Histidyl-Lysine  (cytosol)

306. Metabolism (Formation/Degradation) of GlnHisLys
   2 H2O + Glutaminyl-Histidyl-Lysine => glutamine + histidine + lysine  (cytosol)

307. Metabolism (Formation/Degradation) of GlnLysLys (reversible)
   glutamine + 2 lysine => 2 H2O + Glutaminyl-Lysyl-Lysine  (cytosol)

308. Metabolism (Formation/Degradation) of GlnLysLys
   2 H2O + Glutaminyl-Lysyl-Lysine => glutamine + 2 lysine  (cytosol)

309. Metabolism (Formation/Degradation) of GlnLysTrp (reversible)
   glutamine + lysine + tryptophan => 2 H2O + Glutaminyl-Lysyl-Tryptophan  (cytosol)

310. Metabolism (Formation/Degradation) of GlnLysTrp
   2 H2O + Glutaminyl-Lysyl-Tryptophan => glutamine + lysine + tryptophan  (cytosol)

311. Metabolism (Formation/Degradation) of HisMetGln (reversible)
   glutamine + histidine + methionine => 2 H2O + Histidyl-Methionyl-Glutamine  (cytosol)

312. Metabolism (Formation/Degradation) of HisMetGln
   2 H2O + Histidyl-Methionyl-Glutamine => glutamine + histidine + methionine  (cytosol)

313. Metabolism (Formation/Degradation) of LysGlnPhe (reversible)
   glutamine + lysine + phenylalanine => 2 H2O + Lysyl-Glutaminyl-Phenylalanine  (cytosol)

314. Metabolism (Formation/Degradation) of LysGlnPhe
   2 H2O + Lysyl-Glutaminyl-Phenylalanine => glutamine + lysine + phenylalanine  (cytosol)

315. Metabolism (Formation/Degradation) of MetGlntyr (reversible)
   glutamine + methionine + tyrosine => 2 H2O + Methionyl-Glutaminyl-Tyrosine  (cytosol)

316. Metabolism (Formation/Degradation) of MetGlntyr
   2 H2O + Methionyl-Glutaminyl-Tyrosine => glutamine + methionine + tyrosine  (cytosol)

317. Metabolism (Formation/Degradation) of PheGlnPhe (reversible)
   glutamine + 2 phenylalanine => 2 H2O + Phenylalanyl-Glutaminyl-Phenylalanine  (cytosol)

318. Metabolism (Formation/Degradation) of PheGlnPhe
   2 H2O + Phenylalanyl-Glutaminyl-Phenylalanine => glutamine + 2 phenylalanine  (cytosol)

319. Metabolism (Formation/Degradation) of PhetyrGln (reversible)
   glutamine + phenylalanine + tyrosine => 2 H2O + Phenylalanyl-Tyrosinyl-Glutamine  (cytosol)

320. Metabolism (Formation/Degradation) of PhetyrGln
   2 H2O + Phenylalanyl-Tyrosinyl-Glutamine => glutamine + phenylalanine + tyrosine  (cytosol)

321. Metabolism (Formation/Degradation) of ProGlnPro (reversible)
   glutamine + 2 proline => 2 H2O + Prolyl-Glutaminyl-Proline  (cytosol)

322. Metabolism (Formation/Degradation) of ProGlnPro
   2 H2O + Prolyl-Glutaminyl-Proline => glutamine + 2 proline  (cytosol)

323. Metabolism (Formation/Degradation) of ProValGln (reversible)
   glutamine + proline + valine => 2 H2O + Prolyl-Valyl-Glutamine  (cytosol)

324. Metabolism (Formation/Degradation) of ProValGln
   2 H2O + Prolyl-Valyl-Glutamine => glutamine + proline + valine  (cytosol)

325. Metabolism (Formation/Degradation) of ThrGlntyr (reversible)
   glutamine + threonine + tyrosine => 2 H2O + Threonyl-Glutaminyl-Tyrosine  (cytosol)

326. Metabolism (Formation/Degradation) of ThrGlntyr
   2 H2O + Threonyl-Glutaminyl-Tyrosine => glutamine + threonine + tyrosine  (cytosol)

327. Metabolism (Formation/Degradation) of TrpGlnGln (reversible)
   2 glutamine + tryptophan => 2 H2O + Tryptophanyl-Glutaminyl-Glutamine  (cytosol)

328. Metabolism (Formation/Degradation) of TrpGlnGln
   2 H2O + Tryptophanyl-Glutaminyl-Glutamine => 2 glutamine + tryptophan  (cytosol)

329. Metabolism (Formation/Degradation) of TrptyrGln (reversible)
   glutamine + tryptophan + tyrosine => 2 H2O + Tryptophanyl-Tyrosyl-Glutamine  (cytosol)

330. Metabolism (Formation/Degradation) of TrptyrGln
   2 H2O + Tryptophanyl-Tyrosyl-Glutamine => glutamine + tryptophan + tyrosine  (cytosol)

331. Metabolism (Formation/Degradation) of TrpGlyLeu
   tryptophan + Glycylleucine => H2O + Tryptophanyl-Glycyl-Leucine  (cytosol)

332. Metabolism (Formation/Degradation) of TrpGlyLeu (reversible)
   H2O + Tryptophanyl-Glycyl-Leucine => tryptophan + Glycylleucine  (cytosol)

333. Metabolism (Formation/Degradation) of TrpGlyPhe
   tryptophan + Glycyl-Phenylalanine => H2O + Tryptophanyl-Glycyl-Phenylalanine  (cytosol)

334. Metabolism (Formation/Degradation) of TrpGlyPhe (reversible)
   H2O + Tryptophanyl-Glycyl-Phenylalanine => tryptophan + Glycyl-Phenylalanine  (cytosol)

335. Metabolism (Formation/Degradation) of TrpProGly
   tryptophan + L-Prolinylglycine => H+ + H2O + Tryptophanyl-Prolyl-Glycine  (cytosol)

336. Metabolism (Formation/Degradation) of TrpProGly (reversible)
   H+ + H2O + Tryptophanyl-Prolyl-Glycine => tryptophan + L-Prolinylglycine  (cytosol)

337. Metabolism (Formation/Degradation) of HisTrpHis (reversible)
   2 histidine + tryptophan => 2 H2O + Histidyl-Tryptophanyl-Histidine  (cytosol)

338. Metabolism (Formation/Degradation) of HisTrpHis
   2 H2O + Histidyl-Tryptophanyl-Histidine => 2 histidine + tryptophan  (cytosol)

339. Metabolism (Formation/Degradation) of GlyValHis (reversible)
   glycine + histidine + valine => 2 H2O + Glycyl-Valyl-Histidine  (cytosol)

340. Metabolism (Formation/Degradation) of GlyValHis
   2 H2O + Glycyl-Valyl-Histidine => glycine + histidine + valine  (cytosol)

341. Metabolism (Formation/Degradation) of GlyLysPhe (reversible)
   glycine + lysine + phenylalanine => 2 H2O + Glycyl-Lysyl-Phenylalanine  (cytosol)

342. Metabolism (Formation/Degradation) of GlyLysPhe
   2 H2O + Glycyl-Lysyl-Phenylalanine => glycine + lysine + phenylalanine  (cytosol)

343. Metabolism (Formation/Degradation) of GlytyrLys (reversible)
   glycine + lysine + tyrosine => 2 H2O + Glycyl-Tyrosyl-Lysine  (cytosol)

344. Metabolism (Formation/Degradation) of GlytyrLys
   2 H2O + Glycyl-Tyrosyl-Lysine => glycine + lysine + tyrosine  (cytosol)

345. Metabolism (Formation/Degradation) of HisGlyLys (reversible)
   glycine + histidine + lysine => 2 H2O + Histidyl-Lysyl-Lysine  (cytosol)

346. Metabolism (Formation/Degradation) of HisGlyLys
   2 H2O + Histidyl-Lysyl-Lysine => glycine + histidine + lysine  (cytosol)

347. Metabolism (Formation/Degradation) of TrpGlyVal (reversible)
   glycine + tryptophan + valine => 2 H2O + Tryptophanyl-Glycyl-Valine  (cytosol)

348. Metabolism (Formation/Degradation) of TrpGlyVal
   2 H2O + Tryptophanyl-Glycyl-Valine => glycine + tryptophan + valine  (cytosol)

349. Metabolism (Formation/Degradation) of IleTrptyr (reversible)
   isoleucine + tryptophan + tyrosine => 2 H2O + Isolecyl-Tryptophanyl-Tyrosine  (cytosol)

350. Metabolism (Formation/Degradation) of IleTrptyr
   2 H2O + Isolecyl-Tryptophanyl-Tyrosine => isoleucine + tryptophan + tyrosine  (cytosol)

351. Metabolism (Formation/Degradation) of HisLysIle (reversible)
   histidine + isoleucine + lysine => 2 H2O + Histidyl-Lysyl-Isoleucine  (cytosol)

352. Metabolism (Formation/Degradation) of HisLysIle
   2 H2O + Histidyl-Lysyl-Isoleucine => histidine + isoleucine + lysine  (cytosol)

353. Metabolism (Formation/Degradation) of HisHisLys (reversible)
   2 histidine + lysine => 2 H2O + Histidyl-Histidyl-Lysine  (cytosol)

354. Metabolism (Formation/Degradation) of HisHisLys
   2 H2O + Histidyl-Histidyl-Lysine => 2 histidine + lysine  (cytosol)

355. Metabolism (Formation/Degradation) of HisLysThr (reversible)
   histidine + lysine + threonine => 2 H2O + Histidyl-Lysyl-Threonine  (cytosol)

356. Metabolism (Formation/Degradation) of HisLysThr
   2 H2O + Histidyl-Lysyl-Threonine => histidine + lysine + threonine  (cytosol)

357. Metabolism (Formation/Degradation) of HisLysVal (reversible)
   histidine + lysine + valine => 2 H2O + Histidyl-Lysyl-Valine  (cytosol)

358. Metabolism (Formation/Degradation) of HisLysVal
   2 H2O + Histidyl-Lysyl-Valine => histidine + lysine + valine  (cytosol)

359. Metabolism (Formation/Degradation) of HisMet (reversible)
   histidine + methionine => H2O + Histidyl-Methionine  (cytosol)

360. Metabolism (Formation/Degradation) of HisMet
   H2O + Histidyl-Methionine => histidine + methionine  (cytosol)

361. Metabolism (Formation/Degradation) of HisProLys (reversible)
   histidine + lysine + proline => 2 H2O + Histidyl-Prolyl-Lysine  (cytosol)

362. Metabolism (Formation/Degradation) of HisProLys
   2 H2O + Histidyl-Prolyl-Lysine => histidine + lysine + proline  (cytosol)

363. Metabolism (Formation/Degradation) of MetHisLys (reversible)
   histidine + lysine + methionine => 2 H2O + Methionyl-Histidyl-Lysine  (cytosol)

364. Metabolism (Formation/Degradation) of MetHisLys
   2 H2O + Methionyl-Histidyl-Lysine => histidine + lysine + methionine  (cytosol)

365. Metabolism (Formation/Degradation) of PheLeuHis (reversible)
   histidine + leucine + phenylalanine => 2 H2O + Phenylalanyl-Leucyl-Histidine  (cytosol)

366. Metabolism (Formation/Degradation) of PheLeuHis
   2 H2O + Phenylalanyl-Leucyl-Histidine => histidine + leucine + phenylalanine  (cytosol)

367. Metabolism (Formation/Degradation) of ProHis (reversible)
   histidine + proline => H2O + Prolyl-Histidine  (cytosol)

368. Metabolism (Formation/Degradation) of ProHis
   H2O + Prolyl-Histidine => histidine + proline  (cytosol)

369. Metabolism (Formation/Degradation) of ProHistyr (reversible)
   H+ + histidine + proline + tyrosine => 2 H2O + Prolyl-Histidyl-Tyrosine  (cytosol)

370. Metabolism (Formation/Degradation) of ProHistyr
   2 H2O + Prolyl-Histidyl-Tyrosine => H+ + histidine + proline + tyrosine  (cytosol)

371. Metabolism (Formation/Degradation) of SerLysHis (reversible)
   histidine + lysine + serine => 2 H2O + Seryl-Lysyl-Histidine  (cytosol)

372. Metabolism (Formation/Degradation) of SerLysHis
   2 H2O + Seryl-Lysyl-Histidine => histidine + lysine + serine  (cytosol)

373. Metabolism (Formation/Degradation) of SerTrpHis (reversible)
   histidine + serine + tryptophan => 2 H2O + Seryl-Tryptophanyl-Histidine  (cytosol)

374. Metabolism (Formation/Degradation) of SerTrpHis
   2 H2O + Seryl-Tryptophanyl-Histidine => histidine + serine + tryptophan  (cytosol)

375. Metabolism (Formation/Degradation) of ThrHisHis (reversible)
   2 histidine + threonine => 2 H2O + Threonyl-Histidinyl-Histidine  (cytosol)

376. Metabolism (Formation/Degradation) of ThrHisHis
   2 H2O + Threonyl-Histidinyl-Histidine => 2 histidine + threonine  (cytosol)

377. Metabolism (Formation/Degradation) of TrpHisMet (reversible)
   histidine + methionine + tryptophan => 2 H2O + Tryptophanyl-Histidyl-Methionine  (cytosol)

378. Metabolism (Formation/Degradation) of TrpHisMet
   2 H2O + Tryptophanyl-Histidyl-Methionine => histidine + methionine + tryptophan  (cytosol)

379. Metabolism (Formation/Degradation) of MetMetIle (reversible)
   isoleucine + 2 methionine => 2 H2O + Methionyl-Methionyl-Isoleucine  (cytosol)

380. Metabolism (Formation/Degradation) of MetMetIle
   2 H2O + Methionyl-Methionyl-Isoleucine => isoleucine + 2 methionine  (cytosol)

381. Metabolism (Formation/Degradation) of IleProLys (reversible)
   isoleucine + lysine + proline => 2 H2O + Isolecyl-Prolyl-Lysine  (cytosol)

382. Metabolism (Formation/Degradation) of IleProLys
   2 H2O + Isolecyl-Prolyl-Lysine => isoleucine + lysine + proline  (cytosol)

383. Metabolism (Formation/Degradation) of LysPheIle (reversible)
   isoleucine + lysine + phenylalanine => 2 H2O + Lysyl-Phenylalanyl-Isoleucine  (cytosol)

384. Metabolism (Formation/Degradation) of LysPheIle
   2 H2O + Lysyl-Phenylalanyl-Isoleucine => isoleucine + lysine + phenylalanine  (cytosol)

385. Metabolism (Formation/Degradation) of LystyrIle (reversible)
   isoleucine + lysine + tyrosine => 2 H2O + Lysyl-Tyrosyl-Isoleucine  (cytosol)

386. Metabolism (Formation/Degradation) of LystyrIle
   2 H2O + Lysyl-Tyrosyl-Isoleucine => isoleucine + lysine + tyrosine  (cytosol)

387. Metabolism (Formation/Degradation) of TrpIleLys (reversible)
   isoleucine + lysine + tryptophan => 2 H2O + Tryptophanyl-Isoleucyl-Lysine  (cytosol)

388. Metabolism (Formation/Degradation) of TrpIleLys
   2 H2O + Tryptophanyl-Isoleucyl-Lysine => isoleucine + lysine + tryptophan  (cytosol)

389. Metabolism (Formation/Degradation) of TrpIleTrp (reversible)
   isoleucine + 2 tryptophan => 2 H2O + Tryptophanyl-Isoleucyl-Tryptophan  (cytosol)

390. Metabolism (Formation/Degradation) of TrpIleTrp
   2 H2O + Tryptophanyl-Isoleucyl-Tryptophan => isoleucine + 2 tryptophan  (cytosol)

391. Metabolism (Formation/Degradation) of TrpThrIle (reversible)
   isoleucine + threonine + tryptophan => 2 H2O + Tryptophanyl-Threonyl-Isoleucine  (cytosol)

392. Metabolism (Formation/Degradation) of TrpThrIle
   2 H2O + Tryptophanyl-Threonyl-Isoleucine => isoleucine + threonine + tryptophan  (cytosol)

393. Metabolism (Formation/Degradation) of PhePheThr (reversible)
   2 phenylalanine + threonine => 2 H2O + Phenylalanyl-Phenylalaninyl-Threonine  (cytosol)

394. Metabolism (Formation/Degradation) of PhePheThr
   2 H2O + Phenylalanyl-Phenylalaninyl-Threonine => 2 phenylalanine + threonine  (cytosol)

395. Metabolism (Formation/Degradation) of LysValPhe (reversible)
   lysine + phenylalanine + valine => 2 H2O + Lysyl-Valyl-Phenylalanine  (cytosol)

396. Metabolism (Formation/Degradation) of LysValPhe
   2 H2O + Lysyl-Valyl-Phenylalanine => lysine + phenylalanine + valine  (cytosol)

397. Metabolism (Formation/Degradation) of LysLysLys (reversible)
   3 lysine => 2 H2O + Lysyl-Lysyl-Lysine  (cytosol)

398. Metabolism (Formation/Degradation) of LysLysLys
   2 H2O + Lysyl-Lysyl-Lysine => 3 lysine  (cytosol)

399. Metabolism (Formation/Degradation) of LysValTrp (reversible)
   lysine + tryptophan + valine => 2 H2O + Lysyl-Valyl-Tryptophan  (cytosol)

400. Metabolism (Formation/Degradation) of LysValTrp
   2 H2O + Lysyl-Valyl-Tryptophan => lysine + tryptophan + valine  (cytosol)

401. Metabolism (Formation/Degradation) of PheLysPro (reversible)
   lysine + phenylalanine + proline => 2 H2O + Phenylalanyl-Lysyl-Proline  (cytosol)

402. Metabolism (Formation/Degradation) of PheLysPro
   2 H2O + Phenylalanyl-Lysyl-Proline => lysine + phenylalanine + proline  (cytosol)

403. Metabolism (Formation/Degradation) of PheThrLys (reversible)
   lysine + phenylalanine + threonine => 2 H2O + Phenylalanyl-Threonyl-Lysine  (cytosol)

404. Metabolism (Formation/Degradation) of PheThrLys
   2 H2O + Phenylalanyl-Threonyl-Lysine => lysine + phenylalanine + threonine  (cytosol)

405. Metabolism (Formation/Degradation) of PhetyrLys (reversible)
   lysine + phenylalanine + tyrosine => 2 H2O + Phenylalanyl-Tyrosinyl-Lysine  (cytosol)

406. Metabolism (Formation/Degradation) of PhetyrLys
   2 H2O + Phenylalanyl-Tyrosinyl-Lysine => lysine + phenylalanine + tyrosine  (cytosol)

407. Metabolism (Formation/Degradation) of ProLysPro (reversible)
   lysine + 2 proline => 2 H2O + Prolyl-Lysyl-Proline  (cytosol)

408. Metabolism (Formation/Degradation) of ProLysPro
   2 H2O + Prolyl-Lysyl-Proline => lysine + 2 proline  (cytosol)

409. Metabolism (Formation/Degradation) of ProTrpLys (reversible)
   lysine + proline + tryptophan => 2 H2O + Prolyl-Tryptophanyl-Lysine  (cytosol)

410. Metabolism (Formation/Degradation) of ProTrpLys
   2 H2O + Prolyl-Tryptophanyl-Lysine => lysine + proline + tryptophan  (cytosol)

411. Metabolism (Formation/Degradation) of SerPheLys (reversible)
   lysine + phenylalanine + serine => 2 H2O + Seryl-Phenylalanyl-Lysine  (cytosol)

412. Metabolism (Formation/Degradation) of SerPheLys
   2 H2O + Seryl-Phenylalanyl-Lysine => lysine + phenylalanine + serine  (cytosol)

413. Metabolism (Formation/Degradation) of TrpLys (reversible)
   lysine + tryptophan => H2O + Tryptophanyl-Lysine  (cytosol)

414. Metabolism (Formation/Degradation) of TrpLys
   H2O + Tryptophanyl-Lysine => lysine + tryptophan  (cytosol)

415. Metabolism (Formation/Degradation) of ValLystyr (reversible)
   lysine + tyrosine + valine => 2 H2O + Valyl-Lysyl-Tyrosine  (cytosol)

416. Metabolism (Formation/Degradation) of ValLystyr
   2 H2O + Valyl-Lysyl-Tyrosine => lysine + tyrosine + valine  (cytosol)

417. Metabolism (Formation/Degradation) of Leutyrtyr (reversible)
   leucine + 2 tyrosine => 2 H2O + Leucyl-Tyrosyl-Tyrosine  (cytosol)

418. Metabolism (Formation/Degradation) of Leutyrtyr
   2 H2O + Leucyl-Tyrosyl-Tyrosine => leucine + 2 tyrosine  (cytosol)

419. Metabolism (Formation/Degradation) of LeuLeuTrp (reversible)
   2 leucine + tryptophan => 2 H2O + Leucyl-Leucyl-Tryptophan  (cytosol)

420. Metabolism (Formation/Degradation) of LeuLeuTrp
   2 H2O + Leucyl-Leucyl-Tryptophan => 2 leucine + tryptophan  (cytosol)

421. Metabolism (Formation/Degradation) of LeuPro (reversible)
   leucine + proline => H2O + Leucyl-Proline  (cytosol)

422. Metabolism (Formation/Degradation) of LeuPro
   H2O + Leucyl-Proline => leucine + proline  (cytosol)

423. Metabolism (Formation/Degradation) of LeuSerTrp (reversible)
   leucine + serine + tryptophan => 2 H2O + Leucyl-Seryl-Tryptophan  (cytosol)

424. Metabolism (Formation/Degradation) of LeuSerTrp
   2 H2O + Leucyl-Seryl-Tryptophan => leucine + serine + tryptophan  (cytosol)

425. Metabolism (Formation/Degradation) of LeuTrp (reversible)
   leucine + tryptophan => H2O + Leucyl-Tryptophan  (cytosol)

426. Metabolism (Formation/Degradation) of LeuTrp
   H2O + Leucyl-Tryptophan => leucine + tryptophan  (cytosol)

427. Metabolism (Formation/Degradation) of LeuVal (reversible)
   leucine + valine => H2O + Leucyl-Valine  (cytosol)

428. Metabolism (Formation/Degradation) of LeuVal
   H2O + Leucyl-Valine => leucine + valine  (cytosol)

429. Metabolism (Formation/Degradation) of PheLeu (reversible)
   leucine + phenylalanine => H2O + Phenylalanyl-Leucine  (cytosol)

430. Metabolism (Formation/Degradation) of PheLeu
   H2O + Phenylalanyl-Leucine => leucine + phenylalanine  (cytosol)

431. Metabolism (Formation/Degradation) of PheTrpLeu (reversible)
   leucine + phenylalanine + tryptophan => 2 H2O + Phenylalanyl-Tryptophanyl-Leucine  (cytosol)

432. Metabolism (Formation/Degradation) of PheTrpLeu
   2 H2O + Phenylalanyl-Tryptophanyl-Leucine => leucine + phenylalanine + tryptophan  (cytosol)

433. Metabolism (Formation/Degradation) of TrpLeuVal (reversible)
   leucine + tryptophan + valine => 2 H2O + Tryptophanyl-Leucyl-Valine  (cytosol)

434. Metabolism (Formation/Degradation) of TrpLeuVal
   2 H2O + Tryptophanyl-Leucyl-Valine => leucine + tryptophan + valine  (cytosol)

435. Metabolism (Formation/Degradation) of TrpProLeu (reversible)
   leucine + proline + tryptophan => 2 H2O + Tryptophanyl-Prolyl-Leucine  (cytosol)

436. Metabolism (Formation/Degradation) of TrpProLeu
   2 H2O + Tryptophanyl-Prolyl-Leucine => leucine + proline + tryptophan  (cytosol)

437. Metabolism (Formation/Degradation) of ValLeuPhe (reversible)
   leucine + phenylalanine + valine => 2 H2O + Valyl-Leucyl-Phenylalanine  (cytosol)

438. Metabolism (Formation/Degradation) of ValLeuPhe
   2 H2O + Valyl-Leucyl-Phenylalanine => leucine + phenylalanine + valine  (cytosol)

439. Metabolism (Formation/Degradation) of MetTrpPhe (reversible)
   methionine + phenylalanine + tryptophan => 2 H2O + Methionyl-Tryptophanyl-Phenylalanine  (cytosol)

440. Metabolism (Formation/Degradation) of MetTrpPhe
   2 H2O + Methionyl-Tryptophanyl-Phenylalanine => methionine + phenylalanine + tryptophan  (cytosol)

441. Metabolism (Formation/Degradation) of ThrtyrMet (reversible)
   methionine + threonine + tyrosine => 2 H2O + Threonyl-Tyrosyl-Methionine  (cytosol)

442. Metabolism (Formation/Degradation) of ThrtyrMet
   2 H2O + Threonyl-Tyrosyl-Methionine => methionine + threonine + tyrosine  (cytosol)

443. Metabolism (Formation/Degradation) of TrpMetVal (reversible)
   methionine + tryptophan + valine => 2 H2O + Tryptophanyl-Methionyl-Valine  (cytosol)

444. Metabolism (Formation/Degradation) of TrpMetVal
   2 H2O + Tryptophanyl-Methionyl-Valine => methionine + tryptophan + valine  (cytosol)

445. Metabolism (Formation/Degradation) of TyrValMet (reversible)
   methionine + tyrosine + valine => 2 H2O + Tyrosyl-Valyl-Methionine  (cytosol)

446. Metabolism (Formation/Degradation) of TyrValMet
   2 H2O + Tyrosyl-Valyl-Methionine => methionine + tyrosine + valine  (cytosol)

447. Metabolism (Formation/Degradation) of Phetyr (reversible)
   phenylalanine + tyrosine => H2O + Phenylalanyl-Tyrosine  (cytosol)

448. Metabolism (Formation/Degradation) of Phetyr
   H2O + Phenylalanyl-Tyrosine => phenylalanine + tyrosine  (cytosol)

449. Metabolism (Formation/Degradation) of PhePhe (reversible)
   2 phenylalanine => H2O + Phenylalanyl-Phenylalanine  (cytosol)

450. Metabolism (Formation/Degradation) of PhePhe
   H2O + Phenylalanyl-Phenylalanine => 2 phenylalanine  (cytosol)

451. Metabolism (Formation/Degradation) of PheSerTrp (reversible)
   phenylalanine + serine + tryptophan => 2 H2O + Phenylalanyl-Seryl-Tryptophan  (cytosol)

452. Metabolism (Formation/Degradation) of PheSerTrp
   2 H2O + Phenylalanyl-Seryl-Tryptophan => phenylalanine + serine + tryptophan  (cytosol)

453. Metabolism (Formation/Degradation) of ProPhe (reversible)
   phenylalanine + proline => H2O + Prolyl-Phenylalanine  (cytosol)

454. Metabolism (Formation/Degradation) of ProPhe
   H2O + Prolyl-Phenylalanine => phenylalanine + proline  (cytosol)

455. Metabolism (Formation/Degradation) of TrpPhe (reversible)
   phenylalanine + tryptophan => H2O + Tryptophanyl-Phenylalanine  (cytosol)

456. Metabolism (Formation/Degradation) of TrpPhe
   H2O + Tryptophanyl-Phenylalanine => phenylalanine + tryptophan  (cytosol)

457. Metabolism (Formation/Degradation) of TyrPhetyr (reversible)
   phenylalanine + 2 tyrosine => 2 H2O + Tyrosyl-Phenylalanyl-Tyrosine  (cytosol)

458. Metabolism (Formation/Degradation) of TyrPhetyr
   2 H2O + Tyrosyl-Phenylalanyl-Tyrosine => phenylalanine + 2 tyrosine  (cytosol)

459. Metabolism (Formation/Degradation) of TyrTrpPhe (reversible)
   phenylalanine + tryptophan + tyrosine => 2 H2O + Tyrosyl-Tryptophanyl-Phenylalanine  (cytosol)

460. Metabolism (Formation/Degradation) of TyrTrpPhe
   2 H2O + Tyrosyl-Tryptophanyl-Phenylalanine => phenylalanine + tryptophan + tyrosine  (cytosol)

461. Metabolism (Formation/Degradation) of ValTrpPhe (reversible)
   phenylalanine + tryptophan + valine => 2 H2O + Valyl-Tryptophanyl-Phenylalanine  (cytosol)

462. Metabolism (Formation/Degradation) of ValTrpPhe
   2 H2O + Valyl-Tryptophanyl-Phenylalanine => phenylalanine + tryptophan + valine  (cytosol)

463. Metabolism (Formation/Degradation) of ProTrpThr (reversible)
   proline + threonine + tryptophan => 2 H2O + Prolyl-Tryptophanyl-Threonine  (cytosol)

464. Metabolism (Formation/Degradation) of ProTrpThr
   2 H2O + Prolyl-Tryptophanyl-Threonine => proline + threonine + tryptophan  (cytosol)

465. Metabolism (Formation/Degradation) of ProProPro (reversible)
   3 proline => 2 H2O + Prolyl-Prolyl-Proline  (cytosol)

466. Metabolism (Formation/Degradation) of ProProPro
   2 H2O + Prolyl-Prolyl-Proline => 3 proline  (cytosol)

467. Metabolism (Formation/Degradation) of TrpProVal (reversible)
   proline + tryptophan + valine => 2 H2O + Tryptophanyl-Prolyl-Valine  (cytosol)

468. Metabolism (Formation/Degradation) of TrpProVal
   2 H2O + Tryptophanyl-Prolyl-Valine => proline + tryptophan + valine  (cytosol)

469. Metabolism (Formation/Degradation) of ValProTrp (reversible)
   proline + tryptophan + valine => 2 H2O + Valyl-Prolyl-Tryptophan  (cytosol)

470. Metabolism (Formation/Degradation) of ValProTrp
   2 H2O + Valyl-Prolyl-Tryptophan => proline + tryptophan + valine  (cytosol)

471. Metabolism (Formation/Degradation) of TrpSertyr (reversible)
   serine + tryptophan + tyrosine => 2 H2O + Tryptophanyl-Seryl-Tyrosine  (cytosol)

472. Metabolism (Formation/Degradation) of TrpSertyr
   2 H2O + Tryptophanyl-Seryl-Tyrosine => serine + tryptophan + tyrosine  (cytosol)

473. Metabolism (Formation/Degradation) of TrpThrtyr (reversible)
   threonine + tryptophan + tyrosine => 2 H2O + Tryptophanyl-Threonyl-Tyrosine  (cytosol)

474. Metabolism (Formation/Degradation) of TrpThrtyr
   2 H2O + Tryptophanyl-Threonyl-Tyrosine => threonine + tryptophan + tyrosine  (cytosol)

475. Metabolism (Formation/Degradation) of TyrThr (reversible)
   threonine + tyrosine => H2O + Tyrosyl-Threonine  (cytosol)

476. Metabolism (Formation/Degradation) of TyrThr
   H2O + Tyrosyl-Threonine => threonine + tyrosine  (cytosol)

477. Metabolism (Formation/Degradation) of Trptyrtyr (reversible)
   tryptophan + 2 tyrosine => 2 H2O + Tryptophanyl-Tyrosyl-Tyrosine  (cytosol)

478. Metabolism (Formation/Degradation) of Trptyrtyr
   2 H2O + Tryptophanyl-Tyrosyl-Tyrosine => tryptophan + 2 tyrosine  (cytosol)

479. Metabolism (Formation/Degradation) of ValTrpVal (reversible)
   tryptophan + 2 valine => 2 H2O + Valyl-Tryptophanyl-Valine  (cytosol)

480. Metabolism (Formation/Degradation) of ValTrpVal
   2 H2O + Valyl-Tryptophanyl-Valine => tryptophan + 2 valine  (cytosol)

481. Metabolism (Formation/Degradation) of ValVal (reversible)
   2 valine => H2O + Valyl-Valine  (cytosol)

482. Metabolism (Formation/Degradation) of ValVal
   H2O + Valyl-Valine => 2 valine  (cytosol)

483. Metabolism (Formation/Degradation) of Tyrtyr (reversible)
   2 tyrosine => H2O + Tyrosyl-Tyrosine  (cytosol)

484. Metabolism (Formation/Degradation) of Tyrtyr
   H2O + Tyrosyl-Tyrosine => 2 tyrosine  (cytosol)

Subsystem: Peptide metabolism